methylerythritol phosphate pathway II in Nostoc punctiforme
Subsystem of Nostoc-punctiforme (paromita98/RECONSTRUCTION-OF-GENOME-SCALE-METABOLIC-MODEL), a genome-scale metabolic model of Nostoc punctiforme. It holds 13 reactions and 6 genes.

reaction | equation | compartment | EC | gene rule | PMID
CTP: 2-C-Methyl-D-erythritol 4-phosphate cytidylyltransferase | CTP + 2-C-methyl-D-erythritol4-phosphate ⇌ PPi + 4--cytidine5-diphospho-2-C-methyl-D-erythritol | cytosol | 2.7.7.60 | NC_010628_1_6218985_6219650 | -
ATP:4-(Cytidine 5'-diphospho)-2-C-methyl-D-erythritol 2-phosphotransferase | ATP + 4--cytidine5-diphospho-2-C-methyl-D-erythritol → H+ + ADP + 2-phospho-4--cytidine5-diphospho-2-C-methyl-D-erythritol | cytosol | 2.7.1.148 | - | -
2-Phospho-4-(cytidine 5'-diphospho)-2-C-methyl-D-erythritol CMP-lyase (cyclizing) | 2-phospho-4--cytidine5-diphospho-2-C-methyl-D-erythritol → CMP + 2-C-methyl-D-erythritol2-4-cyclodiphosphate | cytosol | 4.6.1.12 | - | -
(E)-4-hydroxy-3-methylbut-2-en-1-yl-diphosphate:protein-disulfide | 2-C-methyl-D-erythritol2-4-cyclodiphosphate + Protein dithiol → H2O + 1-Hydroxy-2-methyl-2-butenyl 4-diphosphate + Protein disulfide | cytosol | 1.17.7.1, 1.17.4.3 | NC_010628_1_6264066_6265289 | -
isopentenyl-diphosphate:NAD(P)+ oxidoreductase | H+ + NADPH + 1-Hydroxy-2-methyl-2-butenyl 4-diphosphate → H2O + NADP + Isopentenyldiphosphate | cytosol | 1.17.7.4, 1.17.1.2 | NC_010628_1_4089992_4088814 | -
Isopentenyl-diphosphate delta3-delta2-isomerase | Isopentenyldiphosphate ⇌ DMAPP | cytosol | 5.3.3.2 | NC_010628_1_1497509_1496541 | -
1-hydroxy-2-methyl-2-(E)-butenyl 4-diphosphate reductase (dmpp) | H2O + NAD + DMAPP → H+ + NADH + 1-Hydroxy-2-methyl-2-butenyl 4-diphosphate | cytosol | 1.17.7.4, 1.17.1.2 | NC_010628_1_4089992_4088814 | -
dimethyallyl diphosphate:NADP+ oxidoreductase | H+ + NADPH + 1-Hydroxy-2-methyl-2-butenyl 4-diphosphate → H2O + NADP + DMAPP | cytosol | 1.17.7.4, 1.17.1.2 | NC_010628_1_4089992_4088814 | -
isopentenyl-diphosphate:NAD+ oxidoreductase | H+ + NADH + 1-Hydroxy-2-methyl-2-butenyl 4-diphosphate → H2O + NAD + Isopentenyldiphosphate | cytosol | 1.17.7.4, 1.17.1.2 | NC_010628_1_4089992_4088814 | -
(E)-4-hydroxy-3-methylbut-2-enyl-diphosphate synthase | 2 H+ + 2-C-methyl-D-erythritol2-4-cyclodiphosphate + 2 Reducedferredoxin → H2O + 1-Hydroxy-2-methyl-2-butenyl 4-diphosphate + 2 Oxidizedferredoxin | cytosol | 1.17.7.1, 1.17.4.3 | NC_010628_1_6264066_6265289 | -
1-Deoxy-D-xylulose-5-phosphate pyruvate-lyase (carboxylating) | H+ + Pyruvate + Glyceraldehyde3-phosphate → CO2 + 1-deoxy-D-xylulose5-phosphate | cytosol | 2.2.1.7, 4.1.3.37 | NC_010628_1_6750856_6752760 | -
1-Deoxy-D-xylulose-5-phosphate isomeroreductase | NADP + 2-C-methyl-D-erythritol4-phosphate ⇌ H+ + NADPH + 1-deoxy-D-xylulose5-phosphate | cytosol | 1.1.1.267 | NC_010628_1_7375900_7374758 | -
Isopentenyl phosphate isomerase | Isopentenyl phosphate ⇌ DMAP | cytosol | 5.3.3.2 | NC_010628_1_1497509_1496541 | -